Bile acid synthesis in Bacillus cereus VD118
Subsystem of AGORA2 Bacillus cereus VD118, a genome-scale metabolic model of Bacillus cereus VD118, version 2.01. It holds 3 reactions and 7 genes.

- proton + Nicotinamide adenine dinucleotide phosphate - reduced + O2 + (24S)-24-hydroxycholesterol -> Water + Nicotinamide adenine dinucleotide phosphate + (24S)-7alpha,24-dihydroxycholesterol in the cytosol. 24-Hydroxycholesterol 7Alpha-Hydroxylase (EC 1.14.13.99), encoded by WP_016106716.1.
- choloyl-CoA(4-) + Water -> Cholate + Coenzyme A + proton in the cytosol. Palmitoyl Coenzyme A Hydrolase, encoded by IIQ_RS12140. MetaNetX MNXR103558.
- Nicotinamide adenine dinucleotide + 5beta-cholestane-3alpha,7alpha,26-triol <-> proton + Nicotinamide adenine dinucleotide - reduced + 3alpha,7alpha-dihydroxy-5beta-cholestan-26-al in the cytosol. Alcohol Dehydrogenase Bile Acid Biosynthesis, encoded by IIQ_RS13515 or WP_016104993.1 or IIQ_RS11785 or IIQ_RS22900 or WP_016103793.1. MetaNetX MNXR105375.

Genes: WP_016106716.1, IIQ_RS12140, IIQ_RS13515, WP_016104993.1, IIQ_RS11785, IIQ_RS22900, WP_016103793.1